One subsystem of Model_iJB785 (dwelkie/iJB785-Matlab-2016-PNAS), a genome-scale metabolic model of Synechococcus elongatus PCC 7942 = FACHB-805: 6 reactions and 9 genes.

- L-Aspartate 4-semialdehyde + Pyruvate → H2O + H+ + (2S,4S)-4-Hydroxy-2,3,4,5-tetrahydrodipicolinate in the cytosol. 4-hydroxy-tetrahydrodipicolinate synthase, encoded by Synpcc7942_1847.
- H+ + (2S,4S)-4-Hydroxy-2,3,4,5-tetrahydrodipicolinate + NADPH → H2O + 2,3,4,5-Tetrahydrodipicolinate + NADP+ in the cytosol. 4-hydroxy-tetrahydrodipicolinate reductase, encoded by Synpcc7942_2136.
- H2O + H+ + 2,3,4,5-Tetrahydrodipicolinate + L-Glutamate → LL-2,6-Diaminoheptanedioate + 2-Oxoglutarate in the cytosol. LL-diaminopimelate aminotransferase, encoded by Synpcc7942_0853.
- LL-2,6-Diaminoheptanedioate ⇌ meso-2,6-Diaminoheptanedioate in the cytosol. Diaminopimelate epimerase (EC 5.1.1.7), encoded by Synpcc7942_1927.
- meso-2,6-Diaminoheptanedioate + H+ → L-Lysine + CO2 in the cytosol. Diaminopimelate decarboxylase (EC 4.1.1.20), encoded by Synpcc7942_0262.
- L-Aspartate + H2O + L-Glutamine + ATP → H+ + AMP + L-Glutamate + Diphosphate + L-Asparagine in the cytosol. Asparagine synthase (glutamine-hydrolysing) (EC 6.3.5.4), encoded by Synpcc7942_0118 and Synpcc7942_2117 and Synpcc7942_2322 and Synpcc7942_1313.

Subsystem: Amino acid metabolism: Lysine biosynthesis